One subsystem of AGORA2 Acinetobacter baumannii AB 909 01 7, a genome-scale metabolic model of Acinetobacter baumannii AB 909 01 7, version 2.01: 12 reactions and 14 genes.

- Formamide + Water => Formate + Ammonium in the cytosol. formamidase (EC 3.5.1.49), no gene assigned.
- Formate + Nicotinamide adenine dinucleotide => Carbon dioxide + Nicotinamide adenine dinucleotide - reduced in the cytosol. Formate Dehydrogenase (EC 1.2.1.2), encoded by B765_RS0100845 or B765_RS0100850.
- Oxidized ferredoxin + 2 L-glutamate <=> 2-Oxoglutarate + Reduced ferredoxin + L-glutamine in the cytosol. glu-L[c]:ferredoxin oxidoreductase (transaminating) (EC 1.4.7.1), encoded by 1221269.3.772_5.peg.
- Coenzyme A + proton + L-malate <=> Acetyl-CoA + glyoxylate + Water in the cytosol. Glyoxylate synthase, reversible (EC 2.3.3.9), encoded by 1221269.3.434_45.peg.
- glyoxylate + Water + Nicotinamide adenine dinucleotide => 2 proton + Nicotinamide adenine dinucleotide - reduced + oxalate(2-) in the cytosol. Glyoxylate Oxidase, encoded by B765_RS0111205 or B765_RS0111005 or B765_RS0100210 or B765_RS0107740 or B765_RS0109930.
- glyoxylate + proton + Nicotinamide adenine dinucleotide - reduced => glycolate + Nicotinamide adenine dinucleotide in the cytosol. Glycolate dehydrogenase (NAD) (EC 1.1.1.26), encoded by B765_RS0107310 and B765_RS0107310.
- glyoxylate + proton + Nicotinamide adenine dinucleotide phosphate - reduced => glycolate + Nicotinamide adenine dinucleotide phosphate in the cytosol. Glycolate Dehydrogenase (NADP) (EC 1.1.1.79), encoded by B765_RS0107310 and B765_RS0107310.
- 3-hydroxypyruvate <=> 2-Hydroxy-3-oxopropanoate in the cytosol. hydroxypyruvate isomerase (EC 5.3.1.22), encoded by B765_RS0105800.
- 2-phosphonatoglycolate(3-) + Water => glycolate + hydrogenphosphate in the cytosol. Phosphoglycolate Phosphatase (EC 3.1.3.18), encoded by B765_RS0113440 or B765_RS0111115.
- proton + L-tartrate <=> Carbon dioxide + D-glycerate in the cytosol. (R,R)-tartrate carboxy-lyase (D-glycerate-forming) (EC 4.1.1.73), encoded by B765_RS0113565 and B765_RS0113565.
- Nicotinamide adenine dinucleotide + L-tartrate <=> proton + Nicotinamide adenine dinucleotide - reduced + Oxaloglycolate in the cytosol. tartrate dehydrogenase (EC 1.1.1.93), encoded by B765_RS0113565 and B765_RS0113565.
- Nicotinamide adenine dinucleotide + meso-Tartrate <=> proton + Nicotinamide adenine dinucleotide - reduced + Oxaloglycolate in the cytosol. meso-Tartaric acid:NAD+ oxidoreductase (EC 1.1.1.93), encoded by B765_RS0113565 and B765_RS0113565.

Genes: B765_RS0100845, B765_RS0100850, 1221269.3.772_5.peg, B765_RS0111205, B765_RS0111005, B765_RS0100210, B765_RS0107740, B765_RS0109930, 1221269.3.434_45.peg, B765_RS0107310, B765_RS0105800, B765_RS0113440, B765_RS0111115, B765_RS0113565

Subsystem: Glyoxylate and dicarboxylate metabolism